One subsystem of EMBL GEMs Campylobacter hominis ATCC BAA 381, a genome-scale metabolic model of Campylobacter hominis ATCC BAA 381: 107 reactions and 7 genes.
The model file names no subsystems; reactions are grouped by the subsystem or pathway that their identifiers have in BiGG, VMH, KEGG or MetaCyc, so a group may be only a fragment of its pathway.

reaction | equation | compartment | EC | gene rule | PMID
2-acyl-glycerophospho-ethanolamine acyltransferase (n-C12:0) | 2-Acyl-sn-glycero-3-phosphoethanolamine (n-C12:0) + ATP + Dodecanoate (n-C12:0) → AMP + Phosphatidylethanolamine (didodecanoyl, n-C12:0) + Diphosphate | cytosol | - | WP_012109545.1 | -
2-acyl-glycerophospho-ethanolamine acyltransferase (n-C14:0) | 2-Acyl-sn-glycero-3-phosphoethanolamine (n-C14:0) + ATP + Tetradecanoate (n-C14:0) → AMP + Phosphatidylethanolamine (ditetradecanoyl, n-C14:0) + Diphosphate | cytosol | - | WP_012109545.1 | -
2-acyl-glycerophospho-glycerol acyltransferase (n-C12:0) | 2-Acyl-sn-glycero-3-phosphoglycerol (n-C12:0) + ATP + Dodecanoate (n-C12:0) → AMP + Phosphatidylglycerol (didodecanoyl, n-C12:0) + Diphosphate | cytosol | - | WP_012109545.1 | -
2-acyl-glycerophospho-glycerol acyltransferase (n-C14:0) | 2-Acyl-sn-glycero-3-phosphoglycerol (n-C14:0) + ATP + Tetradecanoate (n-C14:0) → AMP + Phosphatidylglycerol (ditetradecanoyl, n-C14:0) + Diphosphate | cytosol | - | WP_012109545.1 | -
Acyl-(acyl carrier protein):phosphate acyltransferase (C12:0) | Dodecanoyl-ACP (n-C12:0ACP) + H+ + Phosphate → Acyl carrier protein + Dodecanoly-phosphate (n-C12:0) | cytosol | - | WP_012109330.1 | -
Acyl-phosphate:glycerol-3-phosphate acyltransferase (C12:0) | Dodecanoly-phosphate (n-C12:0) + Glycerol 3-phosphate → 1-dodecanoyl-sn-glycerol 3-phosphate + H+ + Phosphate | cytosol | - | WP_012109343.1 | -
1-tetradecanoyl-sn-glycerol 3-phosphate O-acyltransferase (n-C12:0) | 1-dodecanoyl-sn-glycerol 3-phosphate + Dodecanoyl-ACP (n-C12:0ACP) → Acyl carrier protein + 1,2-didodecanoyl-sn-glycerol 3-phosphate | cytosol | 2.3.1.51 | - | -
CDP-diacylglycerol synthetase (n-C12:0) | CTP + H+ + 1,2-didodecanoyl-sn-glycerol 3-phosphate → CDP-1,2-didodecanoylglycerol + Diphosphate | cytosol | 2.7.7.41 | - | -
Phosphatidylglycerol synthase (n-C12:0) | CDP-1,2-didodecanoylglycerol + Glycerol 3-phosphate → CMP + H+ + Phosphatidylglycerophosphate (didodecanoyl, n-C12:0) | cytosol | 2.7.8.5 | WP_041570465.1 | -
Acyl-(acyl carrier protein):phosphate acyltransferase (C14:0) | H+ + Myristoyl-ACP (n-C14:0ACP) + Phosphate → Acyl carrier protein + Tetradecanoyl-phosphate (n-C14:0) | cytosol | - | WP_012109330.1 | -
Acyl-phosphate:glycerol-3-phosphate acyltransferase (C14:0) | Glycerol 3-phosphate + Tetradecanoyl-phosphate (n-C14:0) → 1-tetradecanoyl-sn-glycerol 3-phosphate + H+ + Phosphate | cytosol | - | WP_012109343.1 | -
1-tetradecanoyl-sn-glycerol 3-phosphate O-acyltransferase (n-C14:0) | 1-tetradecanoyl-sn-glycerol 3-phosphate + Myristoyl-ACP (n-C14:0ACP) → Acyl carrier protein + 1,2-ditetradecanoyl-sn-glycerol 3-phosphate | cytosol | 2.3.1.51 | - | -
CDP-diacylglycerol synthetase (n-C14:0) | CTP + H+ + 1,2-ditetradecanoyl-sn-glycerol 3-phosphate → CDP-1,2-ditetradecanoylglycerol + Diphosphate | cytosol | 2.7.7.41 | - | -
Phosphatidylglycerol synthase (n-C14:0) | CDP-1,2-ditetradecanoylglycerol + Glycerol 3-phosphate → CMP + H+ + Phosphatidylglycerophosphate (ditetradecanoyl, n-C14:0) | cytosol | - | WP_041570465.1 | -
Acyl-(acyl carrier protein):phosphate acyltransferase (C14:1) | H+ + Phosphate + Cis-tetradec-7-enoyl-[acyl-carrier protein] (n-C14:1) → Acyl carrier protein + Tetradecanoyl-phosphate (n-C14:1) | cytosol | - | WP_012109330.1 | -
Acyl-phosphate:glycerol-3-phosphate acyltransferase (C14:1) | Glycerol 3-phosphate + Tetradecanoyl-phosphate (n-C14:1) → 1-tetradec-7-enoyl-sn-glycerol 3-phosphate + H+ + Phosphate | cytosol | - | WP_012109343.1 | -
1-tetradec-7-enoyl-sn-glycerol 3-phosphate O-acyltransferase (n-C14:1) | 1-tetradec-7-enoyl-sn-glycerol 3-phosphate + Cis-tetradec-7-enoyl-[acyl-carrier protein] (n-C14:1) → Acyl carrier protein + 1,2-ditetradec-7-enoyl-sn-glycerol 3-phosphate | cytosol | 2.3.1.51 | - | -
CDP-diacylglycerol synthetase (n-C14:1) | CTP + H+ + 1,2-ditetradec-7-enoyl-sn-glycerol 3-phosphate → CDP-1,2-ditetradec-7-enoylglycerol + Diphosphate | cytosol | 2.7.7.41 | - | -
Phosphatidylglycerol synthase (n-C14:1) | CDP-1,2-ditetradec-7-enoylglycerol + Glycerol 3-phosphate → CMP + H+ + Phosphatidylglycerophosphate (ditetradec-7-enoyl, n-C14:1) | cytosol | - | WP_041570465.1 | -
Phosphatidate phosphatase (n-C14:1) | H2O + 1,2-ditetradec-7-enoyl-sn-glycerol 3-phosphate → 1,2-Diacyl-sn-glycerol (ditetradec-7-enoyl, n-C14:1) + Phosphate | cytosol | - | - | -
Diacylglycerol kinase (n-C14:1) | 1,2-Diacyl-sn-glycerol (ditetradec-7-enoyl, n-C14:1) + ATP → ADP + H+ + 1,2-ditetradec-7-enoyl-sn-glycerol 3-phosphate | cytosol | - | WP_012108488.1 | -
Acyl-(acyl carrier protein):phosphate acyltransferase (C16:0) | H+ + Palmitoyl-ACP (n-C16:0ACP) + Phosphate → Acyl carrier protein + Hexadecanoyl-phosphate (n-C16:0) | cytosol | - | WP_012109330.1 | -
Acyl-phosphate:glycerol-3-phosphate acyltransferase (C16:0) | Glycerol 3-phosphate + Hexadecanoyl-phosphate (n-C16:0) → 1-hexadecanoyl-sn-glycerol 3-phosphate + H+ + Phosphate | cytosol | - | WP_012109343.1 | -
1-hexadecanoyl-sn-glycerol 3-phosphate O-acyltransferase (n-C16:0) | 1-hexadecanoyl-sn-glycerol 3-phosphate + Palmitoyl-ACP (n-C16:0ACP) → Acyl carrier protein + 1,2-dihexadecanoyl-sn-glycerol 3-phosphate | cytosol | 2.3.1.51 | - | -
CDP-diacylglycerol synthetase (n-C16:0) | CTP + H+ + 1,2-dihexadecanoyl-sn-glycerol 3-phosphate → CDP-1,2-dihexadecanoylglycerol + Diphosphate | cytosol | 2.7.7.41 | - | -
Phosphatidylglycerol synthase (n-C16:0) | CDP-1,2-dihexadecanoylglycerol + Glycerol 3-phosphate → CMP + H+ + Phosphatidylglycerophosphate (dihexadecanoyl, n-C16:0) | cytosol | 2.7.8.5 | WP_041570465.1 | -
Phosphatidate phosphatase (n-C16:0) | H2O + 1,2-dihexadecanoyl-sn-glycerol 3-phosphate → 1,2-Diacyl-sn-glycerol (dihexadecanoyl, n-C16:0) + Phosphate | cytosol | 3.1.3.4 | - | -
Diacylglycerol kinase (n-C16:0) | 1,2-Diacyl-sn-glycerol (dihexadecanoyl, n-C16:0) + ATP → ADP + H+ + 1,2-dihexadecanoyl-sn-glycerol 3-phosphate | cytosol | 2.7.1.107 | WP_012108488.1 | -
Acyl-(acyl carrier protein):phosphate acyltransferase (C16:1) | H+ + Cis-hexadec-9-enoyl-[acyl-carrier protein] (n-C16:1) + Phosphate → Acyl carrier protein + Hexadecanoyl-phosphate (n-C16:1) | cytosol | - | WP_012109330.1 | -
Acyl-phosphate:glycerol-3-phosphate acyltransferase (C16:1) | Glycerol 3-phosphate + Hexadecanoyl-phosphate (n-C16:1) → 1-hexadec-9-enoyl-sn-glycerol 3-phosphate + H+ + Phosphate | cytosol | - | WP_012109343.1 | -
1-hexadec-7-enoyl-sn-glycerol 3-phosphate O-acyltransferase (n-C16:1) | 1-hexadec-9-enoyl-sn-glycerol 3-phosphate + Cis-hexadec-9-enoyl-[acyl-carrier protein] (n-C16:1) → Acyl carrier protein + 1,2-dihexadec-9-enoyl-sn-glycerol 3-phosphate | cytosol | 2.3.1.51 | - | -
CDP-diacylglycerol synthetase (n-C16:1) | CTP + H+ + 1,2-dihexadec-9-enoyl-sn-glycerol 3-phosphate → CDP-1,2-dihexadec-9-enoylglycerol + Diphosphate | cytosol | 2.7.7.41 | - | -
Phosphatidylglycerol synthase (n-C16:1) | CDP-1,2-dihexadec-9-enoylglycerol + Glycerol 3-phosphate → CMP + H+ + Phosphatidylglycerophosphate (dihexadec-9-enoyl, n-C16:1) | cytosol | 2.7.8.5 | WP_041570465.1 | -
Acyl-(acyl carrier protein):phosphate acyltransferase (C18:0) | H+ + Octadecanoyl-ACP (n-C18:0ACP) + Phosphate → Acyl carrier protein + Octadecanoyl-phosphate (n-C18:0) | cytosol | - | WP_012109330.1 | -
Acyl-phosphate:glycerol-3-phosphate acyltransferase (C18:0) | Glycerol 3-phosphate + Octadecanoyl-phosphate (n-C18:0) → 1-octadecanoyl-sn-glycerol 3-phosphate + H+ + Phosphate | cytosol | - | WP_012109343.1 | -
1-octadecanoyl-sn-glycerol 3-phosphate O-acyltransferase (n-C18:0) | 1-octadecanoyl-sn-glycerol 3-phosphate + Octadecanoyl-ACP (n-C18:0ACP) → Acyl carrier protein + 1,2-dioctadecanoyl-sn-glycerol 3-phosphate | cytosol | 2.3.1.51 | - | -
CDP-diacylglycerol synthetase (n-C18:0) | CTP + H+ + 1,2-dioctadecanoyl-sn-glycerol 3-phosphate → CDP-1,2-dioctadecanoylglycerol + Diphosphate | cytosol | 2.7.7.41 | - | -
Phosphatidylglycerol synthase (n-C18:0) | CDP-1,2-dioctadecanoylglycerol + Glycerol 3-phosphate → CMP + H+ + Phosphatidylglycerophosphate (dioctadecanoyl, n-C18:0) | cytosol | 2.7.8.5 | WP_041570465.1 | -
Phosphatidate phosphatase (n-C18:0) | H2O + 1,2-dioctadecanoyl-sn-glycerol 3-phosphate → 1,2-Diacyl-sn-glycerol (dioctadecanoyl, n-C18:0) + Phosphate | cytosol | - | - | -
Diacylglycerol kinase (n-C18:0) | 1,2-Diacyl-sn-glycerol (dioctadecanoyl, n-C18:0) + ATP → ADP + H+ + 1,2-dioctadecanoyl-sn-glycerol 3-phosphate | cytosol | - | WP_012108488.1 | -
Acyl-(acyl carrier protein):phosphate acyltransferase (C18:1) | H+ + Cis-octadec-11-enoyl-[acyl-carrier protein] (n-C18:1) + Phosphate → Acyl carrier protein + Octadecanoyl-phosphate (n-C18:1) | cytosol | - | WP_012109330.1 | -
Acyl-phosphate:glycerol-3-phosphate acyltransferase (C18:1) | Glycerol 3-phosphate + Octadecanoyl-phosphate (n-C18:1) → 1-octadec-11-enoyl-sn-glycerol 3-phosphate + H+ + Phosphate | cytosol | - | WP_012109343.1 | -
1-octadec-7-enoyl-sn-glycerol 3-phosphate O-acyltransferase (n-C18:1) | 1-octadec-11-enoyl-sn-glycerol 3-phosphate + Cis-octadec-11-enoyl-[acyl-carrier protein] (n-C18:1) → Acyl carrier protein + 1,2-dioctadec-11-enoyl-sn-glycerol 3-phosphate | cytosol | 2.3.1.51 | - | -
CDP-diacylglycerol synthetase (n-C18:1) | CTP + H+ + 1,2-dioctadec-11-enoyl-sn-glycerol 3-phosphate → CDP-1,2-dioctadec-11-enoylglycerol + Diphosphate | cytosol | 2.7.7.41 | - | -
Phosphatidylglycerol synthase (n-C18:1) | CDP-1,2-dioctadec-11-enoylglycerol + Glycerol 3-phosphate → CMP + H+ + Phosphatidylglycerophosphate (dioctadec-11-enoyl, n-C18:1) | cytosol | 2.7.8.5 | WP_041570465.1 | -
Diacylglycerol kinase (n-C12:0) | 1,2-Diacyl-sn-glycerol (didodecanoyl, n-C12:0) + ATP → ADP + H+ + 1,2-didodecanoyl-sn-glycerol 3-phosphate | cytosol | - | WP_012108488.1 | -
Diacylglycerol kinase (n-C14:0) | 1,2-Diacyl-sn-glycerol (ditetradecanoyl, n-C14:0) + ATP → ADP + H+ + 1,2-ditetradecanoyl-sn-glycerol 3-phosphate | cytosol | - | WP_012108488.1 | -
Lysophospholipase L2 (2-acylglycerophosphotidate, n-C14:1) | 2-tetradec-7-enoyl-sn-glycerol 3-phosphate + H2O → Glycerol 3-phosphate + 2 H+ + Tetradecenoate (n-C14:1) | cytosol | 3.1.1.5 | - | -
Glycerol-3-phosphate dehydrogenase (NAD) | Glycerol 3-phosphate + NAD+ ⇌ Dihydroxyacetone phosphate + H+ + NADH | cytosol | 1.1.1.94 | WP_012108797.1 | -
2-acyl-glycerophospho-ethanolamine acyltransferase (n-C14:1) | 2-Acyl-sn-glycero-3-phosphoethanolamine (n-C14:1) + ATP + Tetradecenoate (n-C14:1) → AMP + Phosphatidylethanolamine (ditetradec-7-enoyl, n-C14:1) + Diphosphate | cytosol | - | WP_012109545.1 | -
2-acyl-glycerophospho-glycerol acyltransferase (n-C14:1) | 2-Acyl-sn-glycero-3-phosphoglycerol (n-C14:1) + ATP + Tetradecenoate (n-C14:1) → AMP + Phosphatidylglycerol (ditetradec-7-enoyl, n-C14:1) + Diphosphate | cytosol | - | WP_012109545.1 | -
Lysophospholipase L2 (2-acylglycerophosphotidate, n-C16:0) | 2-hexadecanoyl-sn-glycerol 3-phosphate + H2O → Glycerol 3-phosphate + 2 H+ + Hexadecanoate (n-C16:0) | cytosol | 3.1.1.5 | - | -
2-acyl-glycerophospho-ethanolamine acyltransferase (n-C16:0) | 2-Acyl-sn-glycero-3-phosphoethanolamine (n-C16:0) + ATP + Hexadecanoate (n-C16:0) → AMP + Phosphatidylethanolamine (dihexadecanoyl, n-C16:0) + Diphosphate | cytosol | 2.3.1.40 | WP_012109545.1 | -
2-acyl-glycerophospho-glycerol acyltransferase (n-C16:0) | 2-Acyl-sn-glycero-3-phosphoglycerol (n-C16:0) + ATP + Hexadecanoate (n-C16:0) → AMP + Phosphatidylglycerol (dihexadecanoyl, n-C16:0) + Diphosphate | cytosol | - | WP_012109545.1 | -
Lysophospholipase L2 (2-acylglycerophosphotidate, n-C16:1) | 2-hexadec-9-enoyl-sn-glycerol 3-phosphate + H2O → Glycerol 3-phosphate + 2 H+ + Hexadecenoate (n-C16:1) | cytosol | - | - | -
2-acyl-glycerophospho-ethanolamine acyltransferase (n-C16:1) | 2-Acyl-sn-glycero-3-phosphoethanolamine (n-C16:1) + ATP + Hexadecenoate (n-C16:1) → AMP + Phosphatidylethanolamine (dihexadec-9enoyl, n-C16:1) + Diphosphate | cytosol | - | WP_012109545.1 | -
2-acyl-glycerophospho-glycerol acyltransferase (n-C16:1) | 2-Acyl-sn-glycero-3-phosphoglycerol (n-C16:1) + ATP + Hexadecenoate (n-C16:1) → AMP + Phosphatidylglycerol (dihexadec-9-enoyl, n-C16:1) + Diphosphate | cytosol | - | WP_012109545.1 | -
Lysophospholipase L2 (2-acylglycerophosphotidate, n-C18:0) | 2-octadecanoyl-sn-glycerol 3-phosphate + H2O → Glycerol 3-phosphate + 2 H+ + Octadecanoate (n-C18:0) | cytosol | 3.1.1.5 | - | -
2-acyl-glycerophospho-ethanolamine acyltransferase (n-C18:0) | 2-Acyl-sn-glycero-3-phosphoethanolamine (n-C18:0) + ATP + Octadecanoate (n-C18:0) → AMP + Phosphatidylethanolamine (dioctadecanoyl, n-C18:0) + Diphosphate | cytosol | 2.3.1.40 | WP_012109545.1 | -
2-acyl-glycerophospho-glycerol acyltransferase (n-C18:0) | 2-Acyl-sn-glycero-3-phosphoglycerol (n-C18:0) + ATP + Octadecanoate (n-C18:0) → AMP + Phosphatidylglycerol (dioctadecanoyl, n-C18:0) + Diphosphate | cytosol | - | WP_012109545.1 | -
Lysophospholipase L2 (2-acylglycerophosphotidate, n-C18:1) | 2-octadec-11-enoyl-sn-glycerol 3-phosphate + H2O → Glycerol 3-phosphate + 2 H+ + Octadecenoate (n-C18:1) | cytosol | - | - | -
2-acyl-glycerophospho-ethanolamine acyltransferase (n-C18:1) | 2-Acyl-sn-glycero-3-phosphoethanolamine (n-C18:1) + ATP + Octadecenoate (n-C18:1) → AMP + Phosphatidylethanolamine (dioctadec-11-enoyl, n-C18:1) + Diphosphate | cytosol | - | WP_012109545.1 | -
2-acyl-glycerophospho-glycerol acyltransferase (n-C18:1) | 2-Acyl-sn-glycero-3-phosphoglycerol (n-C18:1) + ATP + Octadecenoate (n-C18:1) → AMP + Phosphatidylglycerol (dioctadec-11-enoyl, n-C18:1) + Diphosphate | cytosol | - | WP_012109545.1 | -
Phosphatidate phosphatase (periplasmic, n-C12:0) | H2O + 1,2-didodecanoyl-sn-glycerol 3-phosphate → 1,2-Diacyl-sn-glycerol (didodecanoyl, n-C12:0) + Phosphate | periplasm | - | - | -
Phosphatidate phosphatase (periplasmic, n-C14:0) | H2O + 1,2-ditetradecanoyl-sn-glycerol 3-phosphate → 1,2-Diacyl-sn-glycerol (ditetradecanoyl, n-C14:0) + Phosphate | periplasm | - | - | -
Phosphatidate phosphatase (periplasmic, n-C16:0) | H2O + 1,2-dihexadecanoyl-sn-glycerol 3-phosphate → 1,2-Diacyl-sn-glycerol (dihexadecanoyl, n-C16:0) + Phosphate | periplasm | 3.1.3.4 | - | -
Phosphatidylglycerol phosphate phosphatase (periplasm, n-C14:0) | H2O + Phosphatidylglycerophosphate (didodecanoyl, n-C12:0) → Phosphatidylglycerol (didodecanoyl, n-C12:0) + Phosphate | periplasm | 3.1.3.27 | - | -
Phospholipase A1 (phosphatidylglycerol, n-C12:0) (periplasm) | H2O + Phosphatidylglycerol (didodecanoyl, n-C12:0) → 2-Acyl-sn-glycero-3-phosphoglycerol (n-C12:0) + Dodecanoate (n-C12:0) + H+ | periplasm | - | WP_011991586.1 | -
Phospholipase A2 (phosphatidylglycerol, n-C12:0) (periplasm) | H2O + Phosphatidylglycerol (didodecanoyl, n-C12:0) → 1-Acyl-sn-glycero-3-phosphoglycerol (n-C12:0) + Dodecanoate (n-C12:0) + H+ | periplasm | - | WP_011991586.1 | -
Lysophospholipase L1 (2-acylglycerophosphoglycerol, n-C12:0) (periplasm) | 1-Acyl-sn-glycero-3-phosphoglycerol (n-C12:0) + H2O → Dodecanoate (n-C12:0) + Glycerophosphoglycerol + H+ | periplasm | - | - | -
Phosphatidylglycerol phosphate phosphatase (periplasm, n-C14:0) | H2O + Phosphatidylglycerophosphate (ditetradecanoyl, n-C14:0) → Phosphatidylglycerol (ditetradecanoyl, n-C14:0) + Phosphate | periplasm | - | - | -
Phospholipase A1 (phosphatidylglycerol, n-C14:0) (periplasm) | H2O + Phosphatidylglycerol (ditetradecanoyl, n-C14:0) → 2-Acyl-sn-glycero-3-phosphoglycerol (n-C14:0) + H+ + Tetradecanoate (n-C14:0) | periplasm | - | WP_011991586.1 | -
Phospholipase A2 (phosphatidylglycerol, n-C14:0) (periplasm) | H2O + Phosphatidylglycerol (ditetradecanoyl, n-C14:0) → 1-Acyl-sn-glycero-3-phosphoglycerol (n-C14:0) + H+ + Tetradecanoate (n-C14:0) | periplasm | - | WP_011991586.1 | -
Lysophospholipase L1 (2-acylglycerophosphoglycerol, n-C14:0) (periplasm) | 1-Acyl-sn-glycero-3-phosphoglycerol (n-C14:0) + H2O → Glycerophosphoglycerol + H+ + Tetradecanoate (n-C14:0) | periplasm | - | - | -
Phosphatidylglycerol phosphate phosphatase (periplasm, n-C14:1) | H2O + Phosphatidylglycerophosphate (ditetradec-7-enoyl, n-C14:1) → Phosphatidylglycerol (ditetradec-7-enoyl, n-C14:1) + Phosphate | periplasm | - | - | -
Phospholipase A1 (phosphatidylglycerol, n-C14:1) (periplasm) | H2O + Phosphatidylglycerol (ditetradec-7-enoyl, n-C14:1) → 2-Acyl-sn-glycero-3-phosphoglycerol (n-C14:1) + H+ + Tetradecenoate (n-C14:1) | periplasm | - | WP_011991586.1 | -
Phospholipase A2 (phosphatidylglycerol, n-C14:1) (periplasm) | H2O + Phosphatidylglycerol (ditetradec-7-enoyl, n-C14:1) → 1-Acyl-sn-glycero-3-phosphoglycerol (n-C14:1) + H+ + Tetradecenoate (n-C14:1) | periplasm | - | WP_011991586.1 | -
Lysophospholipase L1 (2-acylglycerophosphoglycerol, n-C14:1) (periplasm) | 1-Acyl-sn-glycero-3-phosphoglycerol (n-C14:1) + H2O → Glycerophosphoglycerol + H+ + Tetradecenoate (n-C14:1) | periplasm | - | - | -
Phosphatidylglycerol phosphate phosphatase (periplasm, n-C16:0) | H2O + Phosphatidylglycerophosphate (dihexadecanoyl, n-C16:0) → Phosphatidylglycerol (dihexadecanoyl, n-C16:0) + Phosphate | periplasm | 3.1.3.27 | - | -
Phospholipase A1 (phosphatidylglycerol, n-C16:0) (periplasm) | H2O + Phosphatidylglycerol (dihexadecanoyl, n-C16:0) → 2-Acyl-sn-glycero-3-phosphoglycerol (n-C16:0) + H+ + Hexadecanoate (n-C16:0) | periplasm | - | WP_011991586.1 | -
Phospholipase A2 (phosphatidylglycerol, n-C16:0) (periplasm) | H2O + Phosphatidylglycerol (dihexadecanoyl, n-C16:0) → 1-Acyl-sn-glycero-3-phosphoglycerol (n-C16:0) + H+ + Hexadecanoate (n-C16:0) | periplasm | - | WP_011991586.1 | -
Lysophospholipase L1 (2-acylglycerophosphoglycerol, n-C16:0) (periplasm) | 1-Acyl-sn-glycero-3-phosphoglycerol (n-C16:0) + H2O → Glycerophosphoglycerol + H+ + Hexadecanoate (n-C16:0) | periplasm | - | - | -
Phosphatidylglycerol phosphate phosphatase (periplasm, n-C16:1) | H2O + Phosphatidylglycerophosphate (dihexadec-9-enoyl, n-C16:1) → Phosphatidylglycerol (dihexadec-9-enoyl, n-C16:1) + Phosphate | periplasm | 3.1.3.27 | - | -
Phospholipase A1 (phosphatidylglycerol, n-C16:1) (periplasm) | H2O + Phosphatidylglycerol (dihexadec-9-enoyl, n-C16:1) → 2-Acyl-sn-glycero-3-phosphoglycerol (n-C16:1) + H+ + Hexadecenoate (n-C16:1) | periplasm | - | WP_011991586.1 | -
Phospholipase A2 (phosphatidylglycerol, n-C16:1) (periplasm) | H2O + Phosphatidylglycerol (dihexadec-9-enoyl, n-C16:1) → 1-Acyl-sn-glycero-3-phosphoglycerol (n-C16:1) + H+ + Hexadecenoate (n-C16:1) | periplasm | - | WP_011991586.1 | -
Lysophospholipase L1 (2-acylglycerophosphoglycerol, n-C16:1) (periplasm) | 1-Acyl-sn-glycero-3-phosphoglycerol (n-C16:1) + H2O → Glycerophosphoglycerol + H+ + Hexadecenoate (n-C16:1) | periplasm | - | - | -
Phosphatidylglycerol phosphate phosphatase (periplasm, n-C18:0) | H2O + Phosphatidylglycerophosphate (dioctadecanoyl, n-C18:0) → Phosphatidylglycerol (dioctadecanoyl, n-C18:0) + Phosphate | periplasm | 3.1.3.27 | - | -
Phospholipase A1 (phosphatidylglycerol, n-C18:0) (periplasm) | H2O + Phosphatidylglycerol (dioctadecanoyl, n-C18:0) → 2-Acyl-sn-glycero-3-phosphoglycerol (n-C18:0) + H+ + Octadecanoate (n-C18:0) | periplasm | - | WP_011991586.1 | -
Phospholipase A2 (phosphatidylglycerol, n-C18:0) (periplasm) | H2O + Phosphatidylglycerol (dioctadecanoyl, n-C18:0) → 1-Acyl-sn-glycero-3-phosphoglycerol (n-C18:0) + H+ + Octadecanoate (n-C18:0) | periplasm | - | WP_011991586.1 | -
Lysophospholipase L1 (2-acylglycerophosphoglycerol, n-C18:0) (periplasm) | 1-Acyl-sn-glycero-3-phosphoglycerol (n-C18:0) + H2O → Glycerophosphoglycerol + H+ + Octadecanoate (n-C18:0) | periplasm | - | - | -
Phosphatidylglycerol phosphate phosphatase (periplasm, n-C18:1) | H2O + Phosphatidylglycerophosphate (dioctadec-11-enoyl, n-C18:1) → Phosphatidylglycerol (dioctadec-11-enoyl, n-C18:1) + Phosphate | periplasm | 3.1.3.27 | - | -
Phospholipase A1 (phosphatidylglycerol, n-C18:1) (periplasm) | H2O + Phosphatidylglycerol (dioctadec-11-enoyl, n-C18:1) → 2-Acyl-sn-glycero-3-phosphoglycerol (n-C18:1) + H+ + Octadecenoate (n-C18:1) | periplasm | - | WP_011991586.1 | -
Phospholipase A2 (phosphatidylglycerol, n-C18:1) (periplasm) | H2O + Phosphatidylglycerol (dioctadec-11-enoyl, n-C18:1) → 1-Acyl-sn-glycero-3-phosphoglycerol (n-C18:1) + H+ + Octadecenoate (n-C18:1) | periplasm | - | WP_011991586.1 | -
Lysophospholipase L1 (2-acylglycerophosphoglycerol, n-C18:1) (periplasm) | 1-Acyl-sn-glycero-3-phosphoglycerol (n-C18:1) + H2O → Glycerophosphoglycerol + H+ + Octadecenoate (n-C18:1) | periplasm | - | - | -
Phospholipase A1 (phosphatidate, n-C14:1) (periplasm) | H2O + 1,2-ditetradec-7-enoyl-sn-glycerol 3-phosphate → 2-tetradec-7-enoyl-sn-glycerol 3-phosphate + Tetradecenoate (n-C14:1) | periplasm | 3.1.1.32 | WP_011991586.1 | -
Phospholipase A1 (phosphatidate, n-C16:0) (periplasm) | H2O + 1,2-dihexadecanoyl-sn-glycerol 3-phosphate → 2-hexadecanoyl-sn-glycerol 3-phosphate + Hexadecanoate (n-C16:0) | periplasm | 3.1.1.32 | WP_011991586.1 | -
Phospholipase A1 (phosphatidate, n-C16:1) (periplasm) | H2O + 1,2-dihexadec-9-enoyl-sn-glycerol 3-phosphate → 2-hexadec-9-enoyl-sn-glycerol 3-phosphate + Hexadecenoate (n-C16:1) | periplasm | - | WP_011991586.1 | -
Phospholipase A1 (phosphatidate, n-C18:0) (periplasm) | H2O + 1,2-dioctadecanoyl-sn-glycerol 3-phosphate → 2-octadecanoyl-sn-glycerol 3-phosphate + Octadecanoate (n-C18:0) | periplasm | 3.1.1.32 | WP_011991586.1 | -
Phospholipase A1 (phosphatidate, n-C18:1) (periplasm) | H2O + 1,2-dioctadec-11-enoyl-sn-glycerol 3-phosphate → 2-octadec-11-enoyl-sn-glycerol 3-phosphate + Octadecenoate (n-C18:1) | periplasm | - | WP_011991586.1 | -
Phospholipase A1 (phosphatidylethanolamine, n-C12:0) (periplasm) | H2O + Phosphatidylethanolamine (didodecanoyl, n-C12:0) → 2-Acyl-sn-glycero-3-phosphoethanolamine (n-C12:0) + Dodecanoate (n-C12:0) + H+ | periplasm | - | WP_011991586.1 | -
Phospholipase A1 (phosphatidylethanolamine, n-C14:0) (periplasm) | H2O + Phosphatidylethanolamine (ditetradecanoyl, n-C14:0) → 2-Acyl-sn-glycero-3-phosphoethanolamine (n-C14:0) + H+ + Tetradecanoate (n-C14:0) | periplasm | - | WP_011991586.1 | -
Phospholipase A1 (phosphatidylethanolamine, n-C14:1) (periplasm) | H2O + Phosphatidylethanolamine (ditetradec-7-enoyl, n-C14:1) → 2-Acyl-sn-glycero-3-phosphoethanolamine (n-C14:1) + H+ + Tetradecenoate (n-C14:1) | periplasm | - | WP_011991586.1 | -
Phospholipase A1 (phosphatidylethanolamine, n-C16:0) (periplasm) | H2O + Phosphatidylethanolamine (dihexadecanoyl, n-C16:0) → 2-Acyl-sn-glycero-3-phosphoethanolamine (n-C16:0) + H+ + Hexadecanoate (n-C16:0) | periplasm | 3.1.1.32 | WP_011991586.1 | -
Phospholipase A1 (phosphatidylethanolamine, n-C16:1) (periplasm) | H2O + Phosphatidylethanolamine (dihexadec-9enoyl, n-C16:1) → 2-Acyl-sn-glycero-3-phosphoethanolamine (n-C16:1) + H+ + Hexadecenoate (n-C16:1) | periplasm | - | WP_011991586.1 | -
Phospholipase A1 (phosphatidylethanolamine, n-C18:0) (periplasm) | H2O + Phosphatidylethanolamine (dioctadecanoyl, n-C18:0) → 2-Acyl-sn-glycero-3-phosphoethanolamine (n-C18:0) + H+ + Octadecanoate (n-C18:0) | periplasm | 3.1.1.32 | WP_011991586.1 | -
Phospholipase A1 (phosphatidylethanolamine, n-C18:1) (periplasm) | H2O + Phosphatidylethanolamine (dioctadec-11-enoyl, n-C18:1) → 2-Acyl-sn-glycero-3-phosphoethanolamine (n-C18:1) + H+ + Octadecenoate (n-C18:1) | periplasm | - | WP_011991586.1 | -
Sulfite reductase | 5 H+ + 3 NADH + Sulfite → 3 H2O + Hydrogen sulfide + 3 NAD+ | cytosol | - | - | -

Genes: WP_012109545.1, WP_012109330.1, WP_012109343.1, WP_012108488.1, WP_012108797.1, WP_041570465.1, WP_011991586.1

Subsystem: Glycerophospholipid metabolism